SRR9274903.asm1 (Gibbons-Lab/2021_microbiome_course_data): Fructose and mannose metabolism
Organism: an organism or community that the file does not name
8 reactions and 8 genes.
The model file names no subsystems; reactions are grouped by the subsystem or pathway that their identifiers have in BiGG, VMH, KEGG or MetaCyc, so a group may be only a fragment of its pathway.

1. A6PAG
   ATP + D-Galactose -> ADP + D-Galactose 6-phosphate + H+  (cytosol)
   Genes: k141_819_44

2. A6PAG2
   ATP + Beta D-Galactose -> ADP + D-Galactose 6-phosphate + H+  (cytosol)
   Genes: k141_819_44

3. CD6P
   CTP + D-Fructose 6-phosphate -> CDP + D-Fructose 1,6-bisphosphate + H+  (cytosol)
   Genes: k141_389_20

4. D Fructose 1 phosphate D glyceraldehyde 3 phosphate lyase, EC 4.1.2.13
   D-Fructose 1-phosphate <-> Dihydroxyacetone phosphate + D-Glyceraldehyde  (cytosol)
   Genes: k141_331_83

5. ID6P
   D-Fructose 6-phosphate + ITP -> D-Fructose 1,6-bisphosphate + H+ + IDP  (cytosol)
   Genes: k141_389_20

6. Mannose 1 phosphate guanylyltransferase, EC 2.7.7.13
   GTP + H+ + D-Mannose 1-phosphate -> GDP-D-mannose + Diphosphate  (cytosol)
   Genes: k141_1019_32 or k141_1102_4 or k141_243_88 or k141_764_35

7. D sorbitol dehydrogenase  D fructose producing, EC 1.1.1.14, 1.1.1.15
   NAD+ + D-Sorbitol -> D-Fructose + H+ + NADH  (cytosol)
   Genes: k141_953_53

8. UTP:D-fructose-6-phosphate 1-phosphotransferase EC:2.7.1.11
   D-Fructose 6-phosphate + UTP -> D-Fructose 1,6-bisphosphate + H+ + UDP  (cytosol)
   Genes: k141_389_20

Genes: k141_819_44, k141_389_20, k141_331_83, k141_1019_32, k141_1102_4, k141_243_88, k141_764_35, k141_953_53